Transport, periplasmatic in Helicobacter pylori Hp M4
Subsystem of AGORA2 Helicobacter pylori Hp M4, a genome-scale metabolic model of Helicobacter pylori Hp M4, version 2.01. It holds 209 reactions.
Reactions are grouped by the subsystem they have in other AGORA2 strains.

1. 7-Aminoclonazepam diffusion extracellular to periplasm
   7-Aminoclonazepam [extracellular] <-> 7-Aminoclonazepam [periplasm]

2. 7-Aminoclonazepam transport, reversible, hypothetical reaction, periplasmatic
   7-Aminoclonazepam [periplasm] <-> 7-Aminoclonazepam [cytoplasm]

3. acetoacetate diffusion extracellular to periplasm
   Acetoacetate [extracellular] <-> Acetoacetate [periplasm]

4. Acetoacetate Transport via Proton Symport, periplasmatic
   Acetoacetate [periplasm] + H+ [periplasm] <-> Acetoacetate [cytoplasm] + H+ [cytoplasm]

5. acetate diffusion extracellular to periplasm
   Acetate [extracellular] <-> Acetate [periplasm]

6. acetate transporter, periplasmatic
   Acetate [periplasm] <-> Acetate [cytoplasm]

7. Adenine diffusion extracellular to periplasm
   Adenine [extracellular] <-> Adenine [periplasm]

8. Adenosylcobalamin diffusion extracellular to periplasm
   Adenosylcobalamin [extracellular] <-> Adenosylcobalamin [periplasm]

9. Adenosylcobalamin transport via ABC system, periplasmatic
   Adenosylcobalamin [periplasm] + ATP [cytoplasm] + H2O [cytoplasm] -> Adenosylcobalamin [cytoplasm] + ADP [cytoplasm] + H+ [cytoplasm] + phosphate [cytoplasm]

10. 2-Oxoglutarate diffusion extracellular to periplasm
   2-Oxoglutarate [extracellular] <-> 2-Oxoglutarate [periplasm]

11. 2-oxoglutarate reversible transport via symport, periplasmatic
   2-Oxoglutarate [periplasm] + H+ [periplasm] <-> 2-Oxoglutarate [cytoplasm] + H+ [cytoplasm]

12. L-alanyl-L-aspartate diffusion extracellular to periplasm
   L-alanyl-L-aspartate [extracellular] <-> L-alanyl-L-aspartate [periplasm]

13. L-alanyl-L-aspartate transport via ABC system, periplasmatic
   L-alanyl-L-aspartate [periplasm] + ATP [cytoplasm] + H2O [cytoplasm] -> ADP [cytoplasm] + L-alanyl-L-aspartate [cytoplasm] + H+ [cytoplasm] + phosphate [cytoplasm]

14. L-alanyl-L-glutamine diffusion extracellular to periplasm
   L-alanyl-L-glutamine [extracellular] <-> L-alanyl-L-glutamine [periplasm]

15. L-alanyl-L-glutamine transport via ABC system, periplasmatic
   L-alanyl-L-glutamine [periplasm] + ATP [cytoplasm] + H2O [cytoplasm] -> ADP [cytoplasm] + L-alanyl-L-glutamine [cytoplasm] + H+ [cytoplasm] + phosphate [cytoplasm]

16. L-alanyl-L-glutamate diffusion extracellular to periplasm
   L-alanyl-L-glutamate [extracellular] <-> L-alanyl-L-glutamate [periplasm]

17. L-alanyl-L-glutamate transport via ABC system, periplasmatic
   L-alanyl-L-glutamate [periplasm] + ATP [cytoplasm] + H2O [cytoplasm] -> ADP [cytoplasm] + L-alanyl-L-glutamate [cytoplasm] + H+ [cytoplasm] + phosphate [cytoplasm]

18. L-alanylglycine diffusion extracellular to periplasm
   L-alanylglycine [extracellular] <-> L-alanylglycine [periplasm]

19. L-alanylglycine transport via ABC system, periplasmatic
   L-alanylglycine [periplasm] + ATP [cytoplasm] + H2O [cytoplasm] -> ADP [cytoplasm] + L-alanylglycine [cytoplasm] + H+ [cytoplasm] + phosphate [cytoplasm]

20. L-alanyl-L-histidine diffusion extracellular to periplasm
   L-alanyl-L-histidine [extracellular] <-> L-alanyl-L-histidine [periplasm]

21. L-alanyl-L-histidine transport via ABC system, periplasmatic
   L-alanyl-L-histidine [periplasm] + ATP [cytoplasm] + H2O [cytoplasm] -> ADP [cytoplasm] + L-alanyl-L-histidine [cytoplasm] + H+ [cytoplasm] + phosphate [cytoplasm]

22. L-alanyl-L-leucine diffusion extracellular to periplasm
   L-alanyl-L-leucine [extracellular] <-> L-alanyl-L-leucine [periplasm]

23. L-alanyl-L-leucine transport via ABC system, periplasmatic
   L-alanyl-L-leucine [periplasm] + ATP [cytoplasm] + H2O [cytoplasm] -> ADP [cytoplasm] + L-alanyl-L-leucine [cytoplasm] + H+ [cytoplasm] + phosphate [cytoplasm]

24. L-alanyl-L-threonine diffusion extracellular to periplasm
   L-alanyl-L-threonine [extracellular] <-> L-alanyl-L-threonine [periplasm]

25. L-alanyl-L-threonine transport via ABC system, periplasmatic
   L-alanyl-L-threonine [periplasm] + ATP [cytoplasm] + H2O [cytoplasm] -> ADP [cytoplasm] + L-alanyl-L-threonine [cytoplasm] + H+ [cytoplasm] + phosphate [cytoplasm]

26. L-alanine diffusion extracellular to periplasm
   L-alanine [extracellular] <-> L-alanine [periplasm]

27. L-Alanine Reversible Transport via Proton Symport, periplasmatic
   L-alanine [periplasm] + H+ [periplasm] <-> L-alanine [cytoplasm] + H+ [cytoplasm]

28. 7-Amino Nitrozepam diffusion extracellular to periplasm
   7-Amino Nitrozepam [extracellular] <-> 7-Amino Nitrozepam [periplasm]

29. 7-Amino Nitrozepam transport, reversible, hypothetical reaction, periplasmatic
   7-Amino Nitrozepam [periplasm] <-> 7-Amino Nitrozepam [cytoplasm]

30. L-arginine diffusion extracellular to periplasm
   L-arginine [extracellular] <-> L-arginine [periplasm]

31. L arginine transport in via proton symport, periplasmatic
   L-arginine [periplasm] + H+ [periplasm] -> L-arginine [cytoplasm] + H+ [cytoplasm]

32. L-asparagine diffusion extracellular to periplasm
   L-asparagine [extracellular] <-> L-asparagine [periplasm]

33. L-asparagine reversible transport via proton symport, periplasmatic
   L-asparagine [periplasm] + H+ [periplasm] <-> L-asparagine [cytoplasm] + H+ [cytoplasm]

34. L-aspartate diffusion extracellular to periplasm
   L-aspartate [extracellular] <-> L-aspartate [periplasm]

35. L-aspartate reversible transport via proton symport, periplasmatic
   L-aspartate [periplasm] + H+ [periplasm] <-> L-aspartate [cytoplasm] + H+ [cytoplasm]

36. Biotin diffusion extracellular to periplasm
   Biotin [extracellular] <-> Biotin [periplasm]

37. butyrate diffusion extracellular to periplasm
   Butyrate [extracellular] <-> Butyrate [periplasm]

38. Butyrate Transport via Proton Symport, Reversible, periplasmatic
   Butyrate [periplasm] + H+ [periplasm] <-> Butyrate [cytoplasm] + H+ [cytoplasm]

39. Benzamide transport via proton symport, periplasm
   Benzamide [periplasm] + H+ [periplasm] <-> Benzamide [cytoplasm] + H+ [cytoplasm]

40. beta-glucuronidase reaction product export Benzoate, periplasmatic
   benzoate [cytoplasm] -> benzoate [periplasm]

41. benzoate diffusion extracellular to periplasm
   benzoate [extracellular] <-> benzoate [periplasm]

42. chenodeoxycholate diffusion extracellular to periplasm
   chenodeoxycholate [extracellular] <-> chenodeoxycholate [periplasm]

43. calcium(2+) diffusion extracellular to periplasm, EC 3.6.3.8
   calcium(2+) [extracellular] <-> calcium(2+) [periplasm]

44. Calcium transport via proton antiport, irreversible, periplasmatic
   calcium(2+) [periplasm] + H+ [cytoplasm] -> calcium(2+) [cytoplasm] + H+ [periplasm]

45. L-cysteinylglycine diffusion extracellular to periplasm
   L-cysteinylglycine [extracellular] <-> L-cysteinylglycine [periplasm]

46. L-cysteinylglycine transport via ABC system, periplasmatic
   ATP [cytoplasm] + L-cysteinylglycine [periplasm] + H2O [cytoplasm] -> ADP [cytoplasm] + L-cysteinylglycine [cytoplasm] + H+ [cytoplasm] + phosphate [cytoplasm]

47. Chloramphenicol diffusion extracellular to periplasm
   Chloramphenicol [extracellular] <-> Chloramphenicol [periplasm]

48. Chloramphenicol transport, reversible, hypothetical reaction, periplasmatic
   Chloramphenicol [periplasm] <-> Chloramphenicol [cytoplasm]

49. Cholate diffusion extracellular to periplasm
   Cholate [extracellular] <-> Cholate [periplasm]

50. Chloride diffusion extracellular to periplasm
   Chloride [extracellular] <-> Chloride [periplasm]

51. Major Facilitator(MFS) TCDB:2.A.1.14.6, periplasmatic
   Chloride [periplasm] <-> Chloride [cytoplasm]

52. carbon dioxide diffusion extracellular to periplasm
   CO2 [extracellular] <-> CO2 [periplasm]

53. CO2 Transporter via Diffusion, periplasmatic
   CO2 [periplasm] <-> CO2 [cytoplasm]

54. Co2+ diffusion extracellular to periplasm
   Co2+ [extracellular] <-> Co2+ [periplasm]

55. cobalt transport in/out via permease (no H+), periplasmatic
   Co2+ [cytoplasm] <-> Co2+ [periplasm]

56. Cu2+ diffusion extracellular to periplasm
   Cu2+ [extracellular] <-> Cu2+ [periplasm]

57. Copper transport via ABC system, periplasmatic
   ATP [cytoplasm] + Cu2+ [periplasm] + H2O [cytoplasm] -> ADP [cytoplasm] + Cu2+ [cytoplasm] + H+ [cytoplasm] + phosphate [cytoplasm]

58. L-cysteine diffusion extracellular to periplasm
   L-cysteine [extracellular] <-> L-cysteine [periplasm]

59. L-cysteine reversible transport via proton symport, periplasmatic
   L-cysteine [periplasm] + H+ [periplasm] <-> L-cysteine [cytoplasm] + H+ [cytoplasm]

60. Clonazepam diffusion extracellular to periplasm
   Clonazepam [extracellular] <-> Clonazepam [periplasm]

61. Clonazepam transport, reversible, hypothetical reaction, periplasmatic
   Clonazepam [periplasm] <-> Clonazepam [cytoplasm]

62. deoxycholic acid diffusion extracellular to periplasm
   deoxycholic acid [extracellular] <-> deoxycholic acid [periplasm]

63. glycochenodeoxycholate diffusion extracellular to periplasm
   glycochenodeoxycholate [extracellular] <-> glycochenodeoxycholate [periplasm]

64. Fe2+ diffusion extracellular to periplasm
   Fe2+ [extracellular] <-> Fe2+ [periplasm]

65. iron (II) transport via ABC system, periplasmatic
   ATP [cytoplasm] + Fe2+ [periplasm] + H2O [cytoplasm] -> ADP [cytoplasm] + Fe2+ [cytoplasm] + H+ [cytoplasm] + phosphate [cytoplasm]

66. Fe3+ diffusion extracellular to periplasm
   Fe3+ [extracellular] <-> Fe3+ [periplasm]

67. iron (III) transport via ABC system, periplasmatic, EC 3.6.3.30
   ATP [cytoplasm] + Fe3+ [periplasm] + H2O [cytoplasm] -> ADP [cytoplasm] + Fe3+ [cytoplasm] + H+ [cytoplasm] + phosphate [cytoplasm]

68. Folate diffusion extracellular to periplasm
   Folate [extracellular] <-> Folate [periplasm]

69. FOLt, periplasmatic
   Folate [periplasm] + H+ [periplasm] <-> Folate [cytoplasm] + H+ [cytoplasm]

70. Fumarate diffusion extracellular to periplasm
   Fumarate [extracellular] <-> Fumarate [periplasm]

71. fumarate reversible transport via symport, periplasmatic
   Fumarate [periplasm] + H+ [periplasm] <-> Fumarate [cytoplasm] + H+ [cytoplasm]

72. D-Galactose diffusion extracellular to periplasm
   D-Galactose [extracellular] <-> D-Galactose [periplasm]

73. D-Galactose Transport via Proton Symport, periplasmatic
   D-Galactose [periplasm] + 2 H+ [periplasm] <-> D-Galactose [cytoplasm] + 2 H+ [cytoplasm]

74. Glycocholate diffusion extracellular to periplasm
   glycocholate [extracellular] <-> glycocholate [periplasm]

75. D-gluconate diffusion extracellular to periplasm
   D-gluconate [extracellular] <-> D-gluconate [periplasm]

76. D-gluconate transport via proton symport, reversible, periplasmatic
   D-gluconate [periplasm] + H+ [periplasm] <-> D-gluconate [cytoplasm] + H+ [cytoplasm]

77. D-glucose diffusion extracellular to periplasm
   D-glucose [extracellular] <-> D-glucose [periplasm]

78. D-glucose transport in via proton symport, periplasmatic
   D-glucose [periplasm] + H+ [periplasm] -> D-glucose [cytoplasm] + H+ [cytoplasm]

79. L-glutamine diffusion extracellular to periplasm
   L-glutamine [extracellular] <-> L-glutamine [periplasm]

80. L-glutamine transport via ABC system, periplasmatic, EC 3.6.3.21
   ATP [cytoplasm] + L-glutamine [periplasm] + H2O [cytoplasm] -> ADP [cytoplasm] + L-glutamine [cytoplasm] + H+ [cytoplasm] + phosphate [cytoplasm]

81. L-glutamate diffusion extracellular to periplasm
   L-glutamate [extracellular] <-> L-glutamate [periplasm]

82. Na+/glutamate symport (reversible), periplasmatic
   L-glutamate [periplasm] + Sodium [periplasm] <-> L-glutamate [cytoplasm] + Sodium [cytoplasm]

83. Glycyl-L-asparagine diffusion extracellular to periplasm
   Glycyl-L-asparagine [extracellular] <-> Glycyl-L-asparagine [periplasm]

84. Glycyl-L-asparagine transport via ABC system, periplasmatic
   ATP [cytoplasm] + Glycyl-L-asparagine [periplasm] + H2O [cytoplasm] -> ADP [cytoplasm] + Glycyl-L-asparagine [cytoplasm] + H+ [cytoplasm] + phosphate [cytoplasm]

85. Glycyl-L-aspartate diffusion extracellular to periplasm
   Glycyl-L-aspartate [extracellular] <-> Glycyl-L-aspartate [periplasm]

86. Glycyl-L-aspartate transport via ABC system, periplasmatic
   ATP [cytoplasm] + Glycyl-L-aspartate [periplasm] + H2O [cytoplasm] -> ADP [cytoplasm] + Glycyl-L-aspartate [cytoplasm] + H+ [cytoplasm] + phosphate [cytoplasm]

87. glycine betaine diffusion extracellular to periplasm
   glycine betaine [extracellular] <-> glycine betaine [periplasm]

88. Glycine betaine transport via ABC system, periplasmatic
   ATP [cytoplasm] + glycine betaine [periplasm] + H2O [cytoplasm] -> ADP [cytoplasm] + glycine betaine [cytoplasm] + H+ [cytoplasm] + phosphate [cytoplasm]

89. Gly-Cys diffusion extracellular to periplasm
   Gly-Cys [extracellular] <-> Gly-Cys [periplasm]

90. Gly-Cys ABC transporter, periplasmatic
   ATP [cytoplasm] + Gly-Cys [periplasm] + H2O [cytoplasm] -> ADP [cytoplasm] + Gly-Cys [cytoplasm] + H+ [cytoplasm] + phosphate [cytoplasm]

91. Glycerol diffusion extracellular to periplasm
   Glycerol [extracellular] <-> Glycerol [periplasm]

92. Glycerol Transport via Channel, periplasmatic
   Glycerol [cytoplasm] <-> Glycerol [periplasm]

93. Glycyl-L-glutamine diffusion extracellular to periplasm
   Glycyl-L-glutamine [extracellular] <-> Glycyl-L-glutamine [periplasm]

94. Glycyl-L-glutamine transport via ABC system, periplasmatic
   ATP [cytoplasm] + Glycyl-L-glutamine [periplasm] + H2O [cytoplasm] -> ADP [cytoplasm] + Glycyl-L-glutamine [cytoplasm] + H+ [cytoplasm] + phosphate [cytoplasm]

95. Glycyl-L-glutamate diffusion extracellular to periplasm
   Glycyl-L-glutamate [extracellular] <-> Glycyl-L-glutamate [periplasm]

96. Glycyl-L-glutamate transport via ABC system, periplasmatic
   ATP [cytoplasm] + Glycyl-L-glutamate [periplasm] + H2O [cytoplasm] -> ADP [cytoplasm] + Glycyl-L-glutamate [cytoplasm] + H+ [cytoplasm] + phosphate [cytoplasm]

97. Glycylleucine diffusion extracellular to periplasm
   Glycylleucine [extracellular] <-> Glycylleucine [periplasm]

98. Transport of Glycylleucine by the Apical Pept1 Amino Acid Transporters, periplasmatic
   Glycylleucine [periplasm] + H+ [periplasm] -> Glycylleucine [cytoplasm] + H+ [cytoplasm]

99. Glycyl-L-methionine diffusion extracellular to periplasm
   Glycyl-L-methionine [extracellular] <-> Glycyl-L-methionine [periplasm]

100. Glycyl-L-methionine transport via ABC system, periplasmatic
   ATP [cytoplasm] + Glycyl-L-methionine [periplasm] + H2O [cytoplasm] -> ADP [cytoplasm] + Glycyl-L-methionine [cytoplasm] + H+ [cytoplasm] + phosphate [cytoplasm]

101. Glycylphenylalanine diffusion extracellular to periplasm
   Glycylphenylalanine [extracellular] <-> Glycylphenylalanine [periplasm]

102. Glycyl-L-phenylalanine transport via ABC system, periplasmatic
   ATP [cytoplasm] + Glycylphenylalanine [periplasm] + H2O [cytoplasm] -> ADP [cytoplasm] + Glycylphenylalanine [cytoplasm] + H+ [cytoplasm] + phosphate [cytoplasm]

103. Glycylproline diffusion extracellular to periplasm
   Glycylproline [extracellular] <-> Glycylproline [periplasm]

104. Glycyl-L-proline transport via ABC system, periplasmatic
   ATP [cytoplasm] + Glycylproline [periplasm] + H2O [cytoplasm] -> ADP [cytoplasm] + Glycylproline [cytoplasm] + H+ [cytoplasm] + phosphate [cytoplasm]

105. Glycyl-L-tyrosine diffusion extracellular to periplasm
   Glycyl-L-tyrosine [extracellular] <-> Glycyl-L-tyrosine [periplasm]

106. Glycyl-L-tyrosine transport via ABC system, periplasmatic
   ATP [cytoplasm] + Glycyl-L-tyrosine [periplasm] + H2O [cytoplasm] -> ADP [cytoplasm] + Glycyl-L-tyrosine [cytoplasm] + H+ [cytoplasm] + phosphate [cytoplasm]

107. Glycine diffusion extracellular to periplasm
   Glycine [extracellular] <-> Glycine [periplasm]

108. Water diffusion extracellular to periplasm
   H2O [extracellular] <-> H2O [periplasm]

109. H2O Transport via Diffusion, periplasmatic
   H2O [periplasm] <-> H2O [cytoplasm]

110. Hydrogen sulfide diffusion extracellular to periplasm
   Hydrogen sulfide [extracellular] <-> Hydrogen sulfide [periplasm]

111. h2s transport (diffusion), periplasmatic
   Hydrogen sulfide [periplasm] <-> Hydrogen sulfide [cytoplasm]

112. L-histidine diffusion extracellular to periplasm
   L-histidine [extracellular] <-> L-histidine [periplasm]

113. L-histidine reversible transport via proton symport, periplasmatic
   H+ [periplasm] + L-histidine [periplasm] <-> H+ [cytoplasm] + L-histidine [cytoplasm]

114. Hypoxanthine diffusion extracellular to periplasm
   Hypoxanthine [extracellular] <-> Hypoxanthine [periplasm]

115. Hypoxanthine Transport, periplasmatic
   Hypoxanthine [periplasm] <-> Hypoxanthine [cytoplasm]

116. proton diffusion extracellular to periplasm
   H+ [extracellular] <-> H+ [periplasm]

117. L-isoleucine diffusion extracellular to periplasm
   L-isoleucine [extracellular] <-> L-isoleucine [periplasm]

118. L-isoleucine reversible transport via proton symport, periplasmatic
   H+ [periplasm] + L-isoleucine [periplasm] <-> H+ [cytoplasm] + L-isoleucine [cytoplasm]

119. potassium diffusion extracellular to periplasm
   potassium [extracellular] <-> potassium [periplasm]

120. potassium transport via uniport reversible (facilitated diffusion), periplasmatic
   potassium [periplasm] <-> potassium [cytoplasm]

121. ZN2t4, periplasmatic
   H+ [periplasm] + potassium [periplasm] + Zinc [cytoplasm] <-> H+ [cytoplasm] + potassium [cytoplasm] + Zinc [periplasm]

122. Zinc diffusion extracellular to periplasm
   Zinc [extracellular] <-> Zinc [periplasm]

123. L-lactate diffusion extracellular to periplasm
   L-lactate [extracellular] <-> L-lactate [periplasm]

124. L-Lactate Reversible Transport via Proton Symport, periplasmatic
   H+ [periplasm] + L-lactate [periplasm] <-> H+ [cytoplasm] + L-lactate [cytoplasm]

125. L-leucine diffusion extracellular to periplasm
   L-leucine [extracellular] <-> L-leucine [periplasm]

126. L-leucine reversible transport via proton symport, periplasmatic
   H+ [periplasm] + L-leucine [periplasm] <-> H+ [cytoplasm] + L-leucine [cytoplasm]

127. Glycodeoxycholic Acid diffusion extracellular to periplasm
   Glycodeoxycholic Acid [extracellular] <-> Glycodeoxycholic Acid [periplasm]

128. (S)-malate(2-) diffusion extracellular to periplasm
   L-malate [extracellular] <-> L-malate [periplasm]

129. na1[c]/malate symporter, periplasmatic
   L-malate [periplasm] + Sodium [periplasm] <-> L-malate [cytoplasm] + Sodium [cytoplasm]

130. L-malate reversible transport via proton symport, periplasmatic
   H+ [periplasm] + L-malate [periplasm] <-> H+ [cytoplasm] + L-malate [cytoplasm]

131. L-methionyl-L-alanine diffusion extracellular to periplasm
   L-methionyl-L-alanine [extracellular] <-> L-methionyl-L-alanine [periplasm]

132. L-methionyl-L-alanine transport via ABC system, periplasmatic
   ATP [cytoplasm] + H2O [cytoplasm] + L-methionyl-L-alanine [periplasm] -> ADP [cytoplasm] + H+ [cytoplasm] + L-methionyl-L-alanine [cytoplasm] + phosphate [cytoplasm]

133. L-methionine-R-sulfoxide diffusion extracellular to periplasm
   L-methionine-R-sulfoxide [extracellular] <-> L-methionine-R-sulfoxide [periplasm]

134. L-methionine R-oxide transport via ABC system, periplasmatic
   ATP [cytoplasm] + H2O [cytoplasm] + L-methionine-R-sulfoxide [periplasm] -> ADP [cytoplasm] + H+ [cytoplasm] + L-methionine-R-sulfoxide [cytoplasm] + phosphate [cytoplasm]

135. L-Methionine Sulfoxide diffusion extracellular to periplasm
   L-Methionine Sulfoxide [extracellular] <-> L-Methionine Sulfoxide [periplasm]

136. L-methionine S-oxide transport via ABC system, periplasmatic
   ATP [cytoplasm] + H2O [cytoplasm] + L-Methionine Sulfoxide [periplasm] -> ADP [cytoplasm] + H+ [cytoplasm] + L-Methionine Sulfoxide [cytoplasm] + phosphate [cytoplasm]

137. D-Methionine diffusion extracellular to periplasm
   D-Methionine [extracellular] <-> D-Methionine [periplasm]

138. D-methionine transport via ABC system, periplasmatic
   ATP [cytoplasm] + H2O [cytoplasm] + D-Methionine [periplasm] -> ADP [cytoplasm] + H+ [cytoplasm] + D-Methionine [cytoplasm] + phosphate [cytoplasm]

139. L-methionine diffusion extracellular to periplasm
   L-methionine [extracellular] <-> L-methionine [periplasm]

140. L-methionine transport via ABC system, periplasmatic
   ATP [cytoplasm] + H2O [cytoplasm] + L-methionine [periplasm] -> ADP [cytoplasm] + H+ [cytoplasm] + L-methionine [cytoplasm] + phosphate [cytoplasm]

141. magnesium diffusion extracellular to periplasm
   magnesium [extracellular] <-> magnesium [periplasm]

142. magnesium transport via ABC system, periplasmatic
   ATP [cytoplasm] + H2O [cytoplasm] + magnesium [periplasm] -> ADP [cytoplasm] + H+ [cytoplasm] + magnesium [cytoplasm] + phosphate [cytoplasm]

143. magnesium transport in/out via permease (no H+), periplasmatic
   magnesium [cytoplasm] <-> magnesium [periplasm]

144. Menaquinone Secretion/ Uptake (Menaquinone 8), periplasmatic
   Menaquinone 8 [cytoplasm] <-> Menaquinone 8 [periplasm]

145. Menaquinone 8 diffusion extracellular to periplasm
   Menaquinone 8 [extracellular] <-> Menaquinone 8 [periplasm]

146. Mn2+ diffusion extracellular to periplasm
   Mn2+ [extracellular] <-> Mn2+ [periplasm]

147. manganese transport in via proton symport, periplasmatic
   H+ [periplasm] + Mn2+ [periplasm] -> H+ [cytoplasm] + Mn2+ [cytoplasm]

148. Sodium diffusion extracellular to periplasm
   Sodium [extracellular] <-> Sodium [periplasm]

149. nark, periplasmatic
   Nitrite [cytoplasm] -> Nitrite [periplasm]

150. Nitrite diffusion extracellular to periplasm
   Nitrite [extracellular] <-> Nitrite [periplasm]

151. sodium transport out via proton antiport, periplasmatic
   H+ [periplasm] + Sodium [cytoplasm] -> H+ [cytoplasm] + Sodium [periplasm]

152. Nicotinamide transport by proton symport reversible, periplasmatic
   H+ [cytoplasm] + Nicotinamide [cytoplasm] <-> H+ [periplasm] + Nicotinamide [periplasm]

153. Nicotinamide diffusion extracellular to periplasm
   Nicotinamide [extracellular] <-> Nicotinamide [periplasm]

154. Nitrosochloramphenicol diffusion extracellular to periplasm
   Nitrosochloramphenicol [extracellular] <-> Nitrosochloramphenicol [periplasm]

155. Nitrosochloramphenicol transport, reversible, hypothetical reaction, periplasmatic
   Nitrosochloramphenicol [periplasm] <-> Nitrosochloramphenicol [cytoplasm]

156. Transport of Ammonium ion, periplasmatic
   Ammonium [periplasm] <-> Ammonium [cytoplasm]

157. Ammonium diffusion extracellular to periplasm
   Ammonium [extracellular] <-> Ammonium [periplasm]

158. nickel diffusion extracellular to periplasm
   nickel [extracellular] <-> nickel [periplasm]

159. nickel transport via ABC system, periplasmatic
   ATP [cytoplasm] + H2O [cytoplasm] + nickel [periplasm] -> ADP [cytoplasm] + H+ [cytoplasm] + nickel [cytoplasm] + phosphate [cytoplasm]

160. Nitrazepam, Benzalin, Neozepam diffusion extracellular to periplasm
   Nitrazepam, Benzalin, Neozepam [extracellular] <-> Nitrazepam, Benzalin, Neozepam [periplasm]

161. Nitrazepam transport, reversible, hypothetical reaction, periplasmatic
   Nitrazepam, Benzalin, Neozepam [periplasm] <-> Nitrazepam, Benzalin, Neozepam [cytoplasm]

162. O2 transport in via diffusion, periplasmatic
   O2 [periplasm] -> O2 [cytoplasm]

163. O2 diffusion extracellular to periplasm
   O2 [extracellular] <-> O2 [periplasm]

164. Protoheme diffusion extracellular to periplasm
   Protoheme [extracellular] <-> Protoheme [periplasm]

165. Heme transport via ABC system, periplasmatic
   ATP [cytoplasm] + H2O [cytoplasm] + Protoheme [periplasm] -> ADP [cytoplasm] + H+ [cytoplasm] + Protoheme [cytoplasm] + phosphate [cytoplasm]

166. L-phenylalanine diffusion extracellular to periplasm
   L-phenylalanine [extracellular] <-> L-phenylalanine [periplasm]

167. L-phenylalanine reversible transport via proton symport, periplasmatic
   H+ [periplasm] + L-phenylalanine [periplasm] <-> H+ [cytoplasm] + L-phenylalanine [cytoplasm]

168. Pimelate diffusion extracellular to periplasm
   Pimelate [extracellular] <-> Pimelate [periplasm]

169. pimelate transport via diffusion, reversible, periplasmatic
   Pimelate [periplasm] <-> Pimelate [cytoplasm]

170. Transport of Orthophosphate, periplasmatic
   H+ [periplasm] + phosphate [periplasm] <-> H+ [cytoplasm] + phosphate [cytoplasm]

171. hydrogenphosphate diffusion extracellular to periplasm
   phosphate [extracellular] <-> phosphate [periplasm]

172. (R)-Pantothenate diffusion extracellular to periplasm
   (R)-Pantothenate [extracellular] <-> (R)-Pantothenate [periplasm]

173. Pantothenate sodium symporter, periplasmatic
   Sodium [periplasm] + (R)-Pantothenate [periplasm] -> Sodium [cytoplasm] + (R)-Pantothenate [cytoplasm]

174. Diphosphate export via proton symport, periplasmatic
   H+ [cytoplasm] + Diphosphate [cytoplasm] -> H+ [periplasm] + Diphosphate [periplasm]

175. Diphosphate diffusion extracellular to periplasm
   Diphosphate [extracellular] <-> Diphosphate [periplasm]

176. L-proline diffusion extracellular to periplasm
   L-proline [extracellular] <-> L-proline [periplasm]

177. Transport of Proline via Pat4, periplasmatic
   L-proline [periplasm] <-> L-proline [cytoplasm]

178. L-proline transport via ABC system, periplasmatic
   ATP [cytoplasm] + H2O [cytoplasm] + L-proline [periplasm] -> ADP [cytoplasm] + H+ [cytoplasm] + phosphate [cytoplasm] + L-proline [cytoplasm]

179. L proline transport in via proton symport, periplasmatic
   H+ [periplasm] + L-proline [periplasm] -> H+ [cytoplasm] + L-proline [cytoplasm]

180. Na+/Proline-L Symporter, periplasmatic
   Sodium [periplasm] + L-proline [periplasm] -> Sodium [cytoplasm] + L-proline [cytoplasm]

181. Putrescine diffusion extracellular to periplasm
   Putrescine [extracellular] <-> Putrescine [periplasm]

182. putrescine transport in via proton symport, periplasmatic
   H+ [periplasm] + Putrescine [periplasm] -> H+ [cytoplasm] + Putrescine [cytoplasm]

183. Pyridoxine diffusion extracellular to periplasm
   Pyridoxine [extracellular] <-> Pyridoxine [periplasm]

184. Pyridoxine transport via ECF transporter, periplasmatic
   ATP [cytoplasm] + H2O [cytoplasm] + Pyridoxine [periplasm] -> ADP [cytoplasm] + H+ [cytoplasm] + phosphate [cytoplasm] + Pyridoxine [cytoplasm]

185. pyruvate diffusion extracellular to periplasm
   Pyruvate [extracellular] <-> Pyruvate [periplasm]

186. Transport of Pyruvate Reversible via Proton Symport, periplasmatic
   H+ [periplasm] + Pyruvate [periplasm] <-> H+ [cytoplasm] + Pyruvate [cytoplasm]

187. Riboflavin diffusion extracellular to periplasm
   Riboflavin [extracellular] <-> Riboflavin [periplasm]

188. riboflavin transport in via proton symport reversible, periplasmatic
   H+ [periplasm] + Riboflavin [periplasm] <-> H+ [cytoplasm] + Riboflavin [cytoplasm]

189. L-serine diffusion extracellular to periplasm
   L-serine [extracellular] <-> L-serine [periplasm]

190. Major Facilitator (Mfs) Tcdb:2.A.18.8.1, periplasmatic
   H+ [periplasm] + L-serine [periplasm] -> H+ [cytoplasm] + L-serine [cytoplasm]

191. Major Facilitator (Mfs) Tcdb:2.A.1.44.1, periplasmatic
   L-serine [periplasm] <-> L-serine [cytoplasm]

192. sulfate diffusion extracellular to periplasm
   sulfate [extracellular] <-> sulfate [periplasm]

193. sulfate transport in via proton symport, periplasmatic
   H+ [periplasm] + sulfate [periplasm] <-> H+ [cytoplasm] + sulfate [cytoplasm]

194. Spermidine diffusion extracellular to periplasm
   Spermidine [extracellular] <-> Spermidine [periplasm]

195. spermidine transport via ABC system, periplasmatic, EC 3.6.3.31
   ATP [cytoplasm] + H2O [cytoplasm] + Spermidine [periplasm] -> ADP [cytoplasm] + H+ [cytoplasm] + phosphate [cytoplasm] + Spermidine [cytoplasm]

196. Succinate diffusion extracellular to periplasm
   Succinate [extracellular] <-> Succinate [periplasm]

197. succinate transport via proton symport, periplasmatic
   H+ [periplasm] + Succinate [periplasm] <-> H+ [cytoplasm] + Succinate [cytoplasm]

198. Taurine diffusion extracellular to periplasm
   Taurine [extracellular] <-> Taurine [periplasm]

199. Taurocholate diffusion extracellular to periplasm
   taurocholate [extracellular] <-> taurocholate [periplasm]

200. taurochenodeoxycholate diffusion extracellular to periplasm
   taurochenodeoxycholate [extracellular] <-> taurochenodeoxycholate [periplasm]

201. Taurodeoxycholic acid diffusion extracellular to periplasm
   Taurodeoxycholic acid [extracellular] <-> Taurodeoxycholic acid [periplasm]

202. Thiamin diffusion extracellular to periplasm
   Thiamin [extracellular] <-> Thiamin [periplasm]

203. Thiamine Transport in via Proton Antiport, periplasmatic
   H+ [cytoplasm] + Thiamin [periplasm] <-> H+ [periplasm] + Thiamin [cytoplasm]

204. Thymidine diffusion extracellular to periplasm
   Thymidine [extracellular] <-> Thymidine [periplasm]

205. Thymidine Transport in via Proton Symport Reversible, periplasmatic
   H+ [periplasm] + Thymidine [periplasm] <-> H+ [cytoplasm] + Thymidine [cytoplasm]

206. Urea diffusion extracellular to periplasm
   Urea [extracellular] <-> Urea [periplasm]

207. Urea Transport via Facilitate Diffusion, periplasmatic
   Urea [periplasm] <-> Urea [cytoplasm]

208. L-valine diffusion extracellular to periplasm
   L-valine [extracellular] <-> L-valine [periplasm]

209. L-valine reversible transport via proton symport, periplasmatic
   H+ [periplasm] + L-valine [periplasm] <-> H+ [cytoplasm] + L-valine [cytoplasm]